One subsystem of AGORA2 Bacillus pumilus ATCC 7061, a genome-scale metabolic model of Bacillus pumilus ATCC 7061, version 2.01: 13 reactions and 17 genes.

reaction | equation | compartment | EC | gene rule | PMID
1-pyrroline-5-carboxylate dehydrogenase | 1-Pyrroline-5-carboxylate + 2 H2O + NAD+ => L-glutamate + H+ + NADH | cytosol | 1.5.1.12 | g.2139.peg.1009 | -
Glutamine Synthetase | ATP + L-glutamate + Ammonium => ADP + L-glutamine + H+ + phosphate | cytosol | 6.3.1.2 | 536229.4.163_18.peg | -
glutaminase | L-glutamine + H2O => L-glutamate + Ammonium | cytosol | 1.4.1.13, 1.4.7.1, 3.5.1.2, 3.5.1.38, 4.3.3.6, 6.3.4.2, 6.3.5.2, 6.3.5.4, 6.3.5.5 | 536229.4.3384.peg or 536229.4.450.peg | -
Glutamate Decarboxylase | L-glutamate + H+ => 4-Aminobutanoate + CO2 | cytosol | 4.1.1.15 | g.2139.peg.3133 or g.2139.peg.3387 | -
4-aminobutyrate transaminase | 4-Aminobutanoate + 2-Oxoglutarate => L-glutamate + Succinic semialdehyde | cytosol | 2.6.1.19 | g.2139.peg.1448 | -
glutamate dehydrogenase (NAD) | L-glutamate + H2O + NAD+ => 2-Oxoglutarate + H+ + NADH + Ammonium | cytosol | 1.4.1.4 | 536229.4.2740_6.peg | -
D-alanine transaminase | 2-Oxoglutarate + D-alanine <=> D-Glutamate + Pyruvate | cytosol | 2.6.1.21 | g.2139.peg.3613 | -
glutamate racemase | D-Glutamate <=> L-glutamate | cytosol | 5.1.1.3 | 536229.4.3196.peg | -
glutamate dehydrogenase (NADP) | L-glutamate + H2O + NADP+ <=> 2-Oxoglutarate + H+ + NADPH + Ammonium | cytosol | 1.4.1.4 | 536229.4.2345_8.peg | -
L-Glutamate:NADP+ oxidoreductase (transaminating) | 2 L-glutamate + NADP+ <=> 2-Oxoglutarate + L-glutamine + H+ + NADPH | cytosol | 1.4.1.13 | g.2139.peg.2648 and g.2139.peg.2009 | -
glutamate synthase (NADH2) | 2-Oxoglutarate + L-glutamine + H+ + NADH => 2 L-glutamate + NAD+ | cytosol | 1.4.1.13 | 536229.4.2953_1.peg or 536229.4.2954_2.peg | -
glutamate synthase (NADPH) | 2-Oxoglutarate + L-glutamine + H+ + NADPH => 2 L-glutamate + NADP+ | cytosol | 1.4.1.13 | 536229.4.peg.2953 or 536229.4.peg.2954 | -
1-pyrroline-5-carboxylate dehydrogenase | L-Glutamate 5-semialdehyde + H2O + NAD+ => L-glutamate + 2 H+ + NADH | cytosol | 1.5.1.12 | g.2139.peg.1009 | -

Genes: g.2139.peg.1448, g.2139.peg.3613, 536229.4.163_18.peg, g.2139.peg.3133, g.2139.peg.3387, 536229.4.2740_6.peg, 536229.4.2345_8.peg, 536229.4.3384.peg, 536229.4.450.peg, g.2139.peg.2648, g.2139.peg.2009, 536229.4.3196.peg, 536229.4.2953_1.peg, 536229.4.2954_2.peg, 536229.4.peg.2953, 536229.4.peg.2954, g.2139.peg.1009

Subsystem: Glutamate metabolism